# Microbial metabolism in diverse environments - Pseudoalteromonas tunicata (part 1 of 2)
KEGG pathway ptu01120
Organism: Pseudoalteromonas tunicata (Prokaryotes > Bacteria > other Gammaproteobacteria > Pseudoalteromonas)
Projected from a reference pathway through KEGG orthologs, so not all of it need apply to this organism.
Class: Pathway map

## Pentose phosphate pathway (Pentose phosphate cycle) (module M00004, complete in this genome)
(1) beta-D-Glucose 6-phosphate <=> D-Glucono-1,5-lactone 6-phosphate. beta-D-Glucose 6-phosphate + NADP+ <=> D-Glucono-1,5-lactone 6-phosphate + NADPH + H+ (R02736, EC 1.1.1.363, 1.1.1.49). Catalysed by glucose-6-phosphate 1-dehydrogenase: zwf (PTUN_a1616). Alternatively: beta-D-Glucose 6-phosphate + NAD+ <=> D-Glucono-1,5-lactone 6-phosphate + NADH + H+ (R10907, EC 1.1.1.363). Catalysed by glucose-6-phosphate 1-dehydrogenase: zwf.
(2) D-Glucono-1,5-lactone 6-phosphate <=> 6-Phospho-D-gluconate. D-Glucono-1,5-lactone 6-phosphate + H2O <=> 6-Phospho-D-gluconate (R02035, EC 3.1.1.31). Catalysed by 6-phosphogluconolactonase: devB (PTUN_a1617).
(3) 6-Phospho-D-gluconate <=> D-Ribulose 5-phosphate. 6-Phospho-D-gluconate + NADP+ <=> D-Ribulose 5-phosphate + CO2 + NADPH + H+ (R01528, EC 1.1.1.44). Catalysed by 6-phosphogluconate dehydrogenase: gnd (PTUN_a2149). Alternatively: 6-Phospho-D-gluconate + NAD+ <=> D-Ribulose 5-phosphate + CO2 + NADH + H+ (R10221, EC 1.1.1.343). Catalysed by 6-phosphogluconate dehydrogenase: gnd.
(4) D-Ribulose 5-phosphate <=> D-Xylulose 5-phosphate (R01529, EC 5.1.3.1). Catalysed by ribulose-phosphate 3-epimerase: rpe (PTUN_a3737).
(5) From the product of step 3: D-Ribulose 5-phosphate <=> D-Ribose 5-phosphate. D-Ribose 5-phosphate <=> D-Ribulose 5-phosphate (R01056, EC 5.3.1.6). Catalysed by ribose 5-phosphate isomerase A: rpiA (PTUN_a3343).
(6) D-Ribose 5-phosphate + D-Xylulose 5-phosphate <=> Sedoheptulose 7-phosphate + D-Glyceraldehyde 3-phosphate. Sedoheptulose 7-phosphate + D-Glyceraldehyde 3-phosphate <=> D-Ribose 5-phosphate + D-Xylulose 5-phosphate (R01641, EC 2.2.1.1). Catalysed by transketolase: tktA (PTUN_a3459).
(7) Sedoheptulose 7-phosphate + D-Glyceraldehyde 3-phosphate <=> D-Erythrose 4-phosphate + D-Fructose 6-phosphate (R08575, EC 2.2.1.2). Catalysed by transaldolase: talA (PTUN_a3260).
(8) D-Erythrose 4-phosphate + D-Xylulose 5-phosphate <=> D-Fructose 6-phosphate + D-Glyceraldehyde 3-phosphate. D-Fructose 6-phosphate + D-Glyceraldehyde 3-phosphate <=> D-Erythrose 4-phosphate + D-Xylulose 5-phosphate (R01067, EC 2.2.1.1). Catalysed by transketolase: tktA.
(9) D-Fructose 6-phosphate <=> alpha-D-Glucose 6-phosphate. alpha-D-Glucose 6-phosphate <=> D-Fructose 6-phosphate (R13199, EC 5.3.1.9). Catalysed by glucose-6-phosphate isomerase: pgi (PTUN_a1615), pgi (PTUN_a3261).
(10) alpha-D-Glucose 6-phosphate <=> beta-D-Glucose 6-phosphate (R02739, EC 5.1.3.15, 5.3.1.9). Catalysed by glucose-6-phosphate 1-epimerase: PTUN_a4154; glucose-6-phosphate isomerase: pgi.

## Methylcitrate cycle (module M00982, complete in this genome)
(1) Oxaloacetate + Propanoyl-CoA <=> 2-Methylcitrate. 2-Methylcitrate + CoA <=> Propanoyl-CoA + Oxaloacetate + H2O (R00931, EC 2.3.3.5). Catalysed by 2-methylcitrate synthase: prpC (PTUN_a2277).
(2) 2-Methylcitrate <=> 2-Methyl-trans-aconitate. 2-Methylcitrate <=> 2-Methyl-trans-aconitate + H2O (R11263, EC 4.2.1.117). Catalysed by 2-methylcitrate dehydratase (2-methyl-trans-aconitate forming): acnA (PTUN_a2276).
(3) 2-Methyl-trans-aconitate <=> (Z)-But-2-ene-1,2,3-tricarboxylate (R11264, EC 5.3.3.-). Catalysed by 2-methylaconitate isomerase: PTUN_a2275.
(4) (Z)-But-2-ene-1,2,3-tricarboxylate <=> (2S,3R)-3-Hydroxybutane-1,2,3-tricarboxylate. (2S,3R)-3-Hydroxybutane-1,2,3-tricarboxylate <=> (Z)-But-2-ene-1,2,3-tricarboxylate + H2O (R04425, EC 4.2.1.99). Catalysed by aconitate hydratase 2 / 2-methylisocitrate dehydratase: acnB (PTUN_a0323).
(5) (2S,3R)-3-Hydroxybutane-1,2,3-tricarboxylate <=> Succinate. (2S,3R)-3-Hydroxybutane-1,2,3-tricarboxylate <=> Pyruvate + Succinate (R00409, EC 4.1.3.30). Catalysed by isocitrate/methylisocitrate lyase: aceA (PTUN_b0028); methylisocitrate lyase: prpB (PTUN_a2278).
(6) Succinate <=> Fumarate. Quinone + Succinate <=> Hydroquinone + Fumarate (R02164, EC 1.3.5.1). Catalysed by succinate dehydrogenase flavoprotein subunit: sdhA (PTUN_a2001); succinate dehydrogenase iron-sulfur subunit: sdhB (PTUN_a2002); succinate dehydrogenase cytochrome b subunit: sdhC (PTUN_a1999); succinate dehydrogenase membrane anchor subunit: sdhD (PTUN_a2000).
(7) Fumarate <=> (S)-Malate. (S)-Malate <=> Fumarate + H2O (R01082, EC 4.2.1.2). Catalysed by fumarate hydratase, class I: fumA (PTUN_a1720).
(8) (S)-Malate <=> Oxaloacetate. (S)-Malate + NAD+ <=> Oxaloacetate + NADH + H+ (R00342, EC 1.1.1.37). Catalysed by malate dehydrogenase: mdh (PTUN_a0856).

## Entner-Doudoroff pathway, glucose-6P => glyceraldehyde-3P + pyruvate (module M00008, complete in this genome)
(1) beta-D-Glucose 6-phosphate <=> D-Glucono-1,5-lactone 6-phosphate. Reaction R02736 (zwf), as in step 1 of module M00004.
(2) D-Glucono-1,5-lactone 6-phosphate <=> 6-Phospho-D-gluconate. Reaction R02035 (devB), as in step 2 of module M00004.
(3) 6-Phospho-D-gluconate <=> 2-Dehydro-3-deoxy-6-phospho-D-gluconate. 6-Phospho-D-gluconate <=> 2-Dehydro-3-deoxy-6-phospho-D-gluconate + H2O (R02036, EC 4.2.1.12). Catalysed by phosphogluconate dehydratase: edd (PTUN_a1866).
(4) 2-Dehydro-3-deoxy-6-phospho-D-gluconate <=> D-Glyceraldehyde 3-phosphate + Pyruvate (R05605, EC 4.1.2.14). Catalysed by 2-dehydro-3-deoxyphosphogluconate aldolase / (4S)-4-hydroxy-2-oxoglutarate aldolase: eda (PTUN_a1868).

## Assimilatory sulfate reduction, sulfate => H2S (module M00176, complete in this genome)
(1) Sulfate <=> Adenylyl sulfate. ATP + Sulfate <=> Diphosphate + Adenylyl sulfate (R00529, EC 2.7.7.4). Catalysed by sulfate adenylyltransferase subunit 1: cysN (PTUN_a0168); sulfate adenylyltransferase subunit 2: cysD (PTUN_a0169).
(2) Adenylyl sulfate <=> 3'-Phosphoadenylyl sulfate. ATP + Adenylyl sulfate <=> ADP + 3'-Phosphoadenylyl sulfate (R00509, EC 2.7.1.25). Catalysed by adenylylsulfate kinase: cysC (PTUN_a0166).
(3) 3'-Phosphoadenylyl sulfate <=> Sulfite. Thioredoxin + 3'-Phosphoadenylyl sulfate <=> Thioredoxin disulfide + Sulfite + Adenosine 3',5'-bisphosphate (R02021, EC 1.8.4.8). Catalysed by phosphoadenosine phosphosulfate reductase: cysH (PTUN_a4042).
(4) Sulfite <=> Hydrogen sulfide. Hydrogen sulfide + 3 NADP+ + 3 H2O <=> Sulfite + 3 NADPH + 3 H+ (R00858, EC 1.8.1.2). Catalysed by sulfite reductase (NADPH) flavoprotein alpha-component: cysJ (PTUN_a4040); sulfite reductase (NADPH) hemoprotein beta-component: cysI (PTUN_a4041).

## Phosphate acetyltransferase-acetate kinase pathway, acetyl-CoA => acetate (module M00579, complete in this genome)
(1) Acetyl-CoA <=> Acetyl phosphate. Acetyl-CoA + Orthophosphate <=> CoA + Acetyl phosphate (R00230, EC 2.3.1.8). Catalysed by phosphate acetyltransferase: pta (PTUN_a1783).
(2) Acetyl phosphate <=> Acetate. ATP + Acetate <=> ADP + Acetyl phosphate (R00315, EC 2.7.2.1). Catalysed by acetate kinase: ackA (PTUN_a1784).

## Reductive pentose phosphate cycle (Calvin cycle) (module M00165, partly present)
(1) CO2 + D-Ribulose 1,5-bisphosphate <=> 3-Phospho-D-glycerate. Reaction R00024. No gene is listed for this step.
(2) 3-Phospho-D-glycerate <=> 3-Phospho-D-glyceroyl phosphate. ATP + 3-Phospho-D-glycerate <=> ADP + 3-Phospho-D-glyceroyl phosphate (R01512, EC 2.7.2.3). Catalysed by phosphoglycerate kinase: pgk (PTUN_a3456).
(3) 3-Phospho-D-glyceroyl phosphate <=> D-Glyceraldehyde 3-phosphate. D-Glyceraldehyde 3-phosphate + Orthophosphate + NAD+ <=> 3-Phospho-D-glyceroyl phosphate + NADH + H+ (R01061, EC 1.2.1.12). Catalysed by glyceraldehyde 3-phosphate dehydrogenase (phosphorylating): gapA (PTUN_a1869), gapA (PTUN_a2713).
(4) D-Glyceraldehyde 3-phosphate <=> Glycerone phosphate (R01015, EC 5.3.1.1). Catalysed by triosephosphate isomerase (TIM): tpiA (PTUN_a1392).
(5) D-Glyceraldehyde 3-phosphate + Glycerone phosphate <=> D-Fructose 1,6-bisphosphate. D-Fructose 1,6-bisphosphate <=> Glycerone phosphate + D-Glyceraldehyde 3-phosphate (R01068, EC 4.1.2.13). Catalysed by fructose-bisphosphate aldolase, class II: fbaA (PTUN_a3454).
(6) D-Fructose 1,6-bisphosphate <=> D-Fructose 6-phosphate. D-Fructose 1,6-bisphosphate + H2O <=> D-Fructose 6-phosphate + Orthophosphate (R00762, EC 3.1.3.11). Catalysed by fructose-1,6-bisphosphatase I: fbp (PTUN_a3640).
(7) D-Fructose 6-phosphate + D-Glyceraldehyde 3-phosphate <=> D-Erythrose 4-phosphate + D-Xylulose 5-phosphate. Reaction R01067 (tktA), as in step 8 of module M00004.
(8) D-Erythrose 4-phosphate + Glycerone phosphate <=> Sedoheptulose 1,7-bisphosphate. Sedoheptulose 1,7-bisphosphate <=> Glycerone phosphate + D-Erythrose 4-phosphate (R01829, EC 4.1.2.13). Catalysed by fructose-bisphosphate aldolase, class II: fbaA.
(9) From the product of step 7: D-Erythrose 4-phosphate + D-Fructose 6-phosphate <=> Sedoheptulose 7-phosphate + D-Glyceraldehyde 3-phosphate. Reaction R08575 (talA), as in step 7 of module M00004.
(10) From the product of step 8: Sedoheptulose 1,7-bisphosphate <=> Sedoheptulose 7-phosphate. Reaction R01845. No gene is listed for this step.
(11) Sedoheptulose 7-phosphate + D-Glyceraldehyde 3-phosphate <=> D-Ribose 5-phosphate + D-Xylulose 5-phosphate. Reaction R01641 (tktA), as in step 6 of module M00004.
(12) D-Ribose 5-phosphate <=> D-Ribulose 5-phosphate. Reaction R01056 (rpiA), as in step 5 of module M00004.
(13) From the product of step 11: D-Xylulose 5-phosphate <=> D-Ribulose 5-phosphate. Reaction R01529 (rpe), as in step 4 of module M00004.
(14) D-Ribulose 5-phosphate <=> D-Ribulose 1,5-bisphosphate. Reaction R01523. No gene is listed for this step.

## Reductive citrate cycle (Arnon-Buchanan cycle) (module M00173, partly present)
(1) Acetyl-CoA <=> Pyruvate. Reaction R01196 or R10866. No gene is listed for this step.
(2) Pyruvate <=> Phosphoenolpyruvate. ATP + Pyruvate + H2O <=> AMP + Phosphoenolpyruvate + Orthophosphate (R00199, EC 2.7.9.2). Catalysed by pyruvate, water dikinase: pps (PTUN_b0953).
(3) Phosphoenolpyruvate <=> Oxaloacetate. Orthophosphate + Oxaloacetate <=> H2O + Phosphoenolpyruvate + CO2 (R00345, EC 4.1.1.31). Catalysed by phosphoenolpyruvate carboxylase: ppc (PTUN_b0672).
(4) Oxaloacetate <=> (S)-Malate. Reaction R00342 (mdh), as in step 8 of module M00982.
(5) (S)-Malate <=> Fumarate. Reaction R01082 (fumA), as in step 7 of module M00982.
(6) Fumarate <=> Succinate. Reaction R02164 (sdhA, sdhB, sdhC, sdhD), as in step 6 of module M00982.
(7) Succinate <=> Succinyl-CoA. ATP + Succinate + CoA <=> ADP + Orthophosphate + Succinyl-CoA (R00405, EC 6.2.1.5). Catalysed by succinyl-CoA synthetase alpha subunit: sucD (PTUN_a2006); succinyl-CoA synthetase beta subunit: sucC (PTUN_a2005).
(8) Succinyl-CoA <=> 2-Oxoglutarate. Reaction R01197. No gene is listed for this step.
(9) 2-Oxoglutarate <=> Isocitrate. Isocitrate + NADP+ <=> 2-Oxoglutarate + CO2 + NADPH + H+ (R00267, EC 1.1.1.42). Catalysed by isocitrate dehydrogenase: icd (PTUN_a1928), icd (PTUN_a2547).
(10) Isocitrate <=> cis-Aconitate. Isocitrate <=> cis-Aconitate + H2O (R01900, EC 4.2.1.3). Catalysed by aconitate hydratase 2 / 2-methylisocitrate dehydratase: acnB.
(11) cis-Aconitate <=> Citrate. Citrate <=> cis-Aconitate + H2O (R01325, EC 4.2.1.3). Catalysed by aconitate hydratase 2 / 2-methylisocitrate dehydratase: acnB.
(12) Citrate <=> (3S)-Citryl-CoA. Reaction R01322. No gene is listed for this step.
(13) (3S)-Citryl-CoA <=> Oxaloacetate + Acetyl-CoA. Reaction R00354. No gene is listed for this step.

## Formaldehyde assimilation, serine pathway (module M00346, partly present)
(1) Glycine <=> L-Serine. 5,10-Methylenetetrahydrofolate + Glycine + H2O <=> Tetrahydrofolate + L-Serine (R00945, EC 2.1.2.1). Catalysed by glycine hydroxymethyltransferase: glyA (PTUN_a1022).
(2) L-Serine <=> Hydroxypyruvate. Reaction R00588. No gene is listed for this step.
(3) Hydroxypyruvate <=> D-Glycerate. D-Glycerate + NAD+ <=> Hydroxypyruvate + NADH + H+ (R01388, EC 1.1.1.29, 1.1.1.81). Catalysed by glycerate dehydrogenase: hprA (PTUN_a0979); glyoxylate/hydroxypyruvate reductase: ghrA (PTUN_a3020).
(4) D-Glycerate <=> 2-Phospho-D-glycerate. Reaction R08572. No gene is listed for this step.
(5) 2-Phospho-D-glycerate <=> Phosphoenolpyruvate. 2-Phospho-D-glycerate <=> Phosphoenolpyruvate + H2O (R00658, EC 4.2.1.11). Catalysed by enolase 1/2/3: eno (PTUN_a3206).
(6) Phosphoenolpyruvate <=> Oxaloacetate. Reaction R00345 (ppc), as in step 3 of module M00173.
(7) Oxaloacetate <=> (S)-Malate. Reaction R00342 (mdh), as in step 8 of module M00982.
(8) (S)-Malate <=> L-Malyl-CoA. Reaction R01256. No gene is listed for this step.
(9) L-Malyl-CoA <=> Glyoxylate. Reaction R00473. No gene is listed for this step.
(10) Glyoxylate <=> Glycine. Reaction R00588. No gene is listed for this step.

## Further reactions
  Acetyl-CoA <=> Malonyl-CoA. ATP + Acetyl-CoA + HCO3- <=> ADP + Orthophosphate + Malonyl-CoA (R00742, EC 6.4.1.2). Catalysed by acetyl-CoA carboxylase, biotin carboxylase subunit: accC (PTUN_a3713); acetyl-CoA carboxylase carboxyl transferase subunit alpha: accA (PTUN_a2965); acetyl-CoA carboxylase carboxyl transferase subunit beta: accD (PTUN_a1309); acetyl-CoA carboxylase biotin carboxyl carrier protein: accB (PTUN_a3712).
  3-Hydroxypropionyl-CoA <=> Propenoyl-CoA. 3-Hydroxypropionyl-CoA <=> Propenoyl-CoA + H2O (R03045, EC 4.2.1.17). Catalysed by 3-hydroxyacyl-CoA dehydrogenase / enoyl-CoA hydratase / 3-hydroxybutyryl-CoA epimerase: fadJ (PTUN_a3070); 3-hydroxyacyl-CoA dehydrogenase / enoyl-CoA hydratase / 3-hydroxybutyryl-CoA epimerase / enoyl-CoA isomerase: fadB (PTUN_a0014).
  Crotonoyl-CoA <=> (S)-3-Hydroxybutanoyl-CoA. (S)-3-Hydroxybutanoyl-CoA <=> Crotonoyl-CoA + H2O (R03026, EC 4.2.1.17). Catalysed by 3-hydroxyacyl-CoA dehydrogenase / enoyl-CoA hydratase / 3-hydroxybutyryl-CoA epimerase: fadJ; 3-hydroxyacyl-CoA dehydrogenase / enoyl-CoA hydratase / 3-hydroxybutyryl-CoA epimerase / enoyl-CoA isomerase: fadB.
  (S)-3-Hydroxybutanoyl-CoA <=> Acetoacetyl-CoA. (S)-3-Hydroxybutanoyl-CoA + NAD+ <=> Acetoacetyl-CoA + NADH + H+ (R01975, EC 1.1.1.35). Catalysed by 3-hydroxyacyl-CoA dehydrogenase / enoyl-CoA hydratase / 3-hydroxybutyryl-CoA epimerase: fadJ; 3-hydroxyacyl-CoA dehydrogenase / enoyl-CoA hydratase / 3-hydroxybutyryl-CoA epimerase / enoyl-CoA isomerase: fadB.
  Acetoacetyl-CoA <=> Acetyl-CoA. 2 Acetyl-CoA <=> CoA + Acetoacetyl-CoA (R00238, EC 2.3.1.16, 2.3.1.9). Catalysed by acetyl-CoA C-acetyltransferase: atoB (PTUN_a2099); acetyl-CoA acyltransferase: fadA (PTUN_a0013), fadA (PTUN_a3071).
  Oxaloacetate + Acetyl-CoA <=> Citrate. Citrate + CoA <=> Acetyl-CoA + H2O + Oxaloacetate (R00351, EC 2.3.3.1, 2.3.3.5). Catalysed by citrate synthase: gltA (PTUN_a1998); 2-methylcitrate synthase: prpC.
  Isocitrate <=> Oxalosuccinate. Isocitrate + NADP+ <=> Oxalosuccinate + NADPH + H+ (R01899, EC 1.1.1.42). Catalysed by isocitrate dehydrogenase: icd.
  Oxalosuccinate <=> 2-Oxoglutarate. Oxalosuccinate <=> 2-Oxoglutarate + CO2 (R00268, EC 1.1.1.42). Catalysed by isocitrate dehydrogenase: icd.
  2-Oxoglutarate <=> L-Glutamate. L-Glutamate + NADP+ + H2O <=> 2-Oxoglutarate + Ammonia + NADPH + H+ (R00248, EC 1.4.1.13). Catalysed by glutamate synthase (NADPH) large chain: gltB (PTUN_a2848); glutamate synthase (NADPH) small chain: gltD (PTUN_a2847).
  5-Oxopentanoate <=> Glutarate. 5-Oxopentanoate + NAD+ + H2O <=> Glutarate + NADH + H+ (R02401, EC 1.2.1.20). Catalysed by succinate-semialdehyde dehydrogenase / glutarate-semialdehyde dehydrogenase: gabD (PTUN_a3586).
  (R)-2-Hydroxyglutarate <=> 2-Oxoglutarate (R13036, EC 1.1.-.-). Catalysed by (R)-2-hydroxyglutarate dehydrogenase: PTUN_b0951.
  5-Carboxy-2-pentenoyl-CoA <=> (3S)-3-Hydroxyadipyl-CoA. 5-Carboxy-2-pentenoyl-CoA + H2O <=> (3S)-3-Hydroxyadipyl-CoA (R06942, EC 4.2.1.17). Catalysed by 3-hydroxyacyl-CoA dehydrogenase / enoyl-CoA hydratase / 3-hydroxybutyryl-CoA epimerase: fadJ; 3-hydroxyacyl-CoA dehydrogenase / enoyl-CoA hydratase / 3-hydroxybutyryl-CoA epimerase / enoyl-CoA isomerase: fadB.
  (3S)-3-Hydroxyadipyl-CoA <=> 3-Oxoadipyl-CoA. (3S)-3-Hydroxyadipyl-CoA + NAD+ <=> 3-Oxoadipyl-CoA + NADH + H+ (R06941, EC 1.1.1.35). Catalysed by 3-hydroxyacyl-CoA dehydrogenase / enoyl-CoA hydratase / 3-hydroxybutyryl-CoA epimerase: fadJ; 3-hydroxyacyl-CoA dehydrogenase / enoyl-CoA hydratase / 3-hydroxybutyryl-CoA epimerase / enoyl-CoA isomerase: fadB.
  3-Oxoadipyl-CoA <=> Succinyl-CoA. Succinyl-CoA + Acetyl-CoA <=> CoA + 3-Oxoadipyl-CoA (R00829, EC 2.3.1.16). Catalysed by acetyl-CoA acyltransferase: fadA.
  Acetate <=> Acetyl-CoA. ATP + Acetate + CoA <=> AMP + Diphosphate + Acetyl-CoA (R00235, EC 6.2.1.1). Catalysed by acetyl-CoA synthetase: acs (PTUN_a0865).
  10-Formyltetrahydrofolate <=> 5,10-Methenyltetrahydrofolate. 5,10-Methenyltetrahydrofolate + H2O <=> 10-Formyltetrahydrofolate + H+ (R01655, EC 3.5.4.9). Catalysed by methylenetetrahydrofolate dehydrogenase (NADP+) / methenyltetrahydrofolate cyclohydrolase: folD (PTUN_a1321).
  5,10-Methenyltetrahydrofolate <=> 5,10-Methylenetetrahydrofolate. 5,10-Methylenetetrahydrofolate + NADP+ <=> 5,10-Methenyltetrahydrofolate + NADPH (R01220, EC 1.5.1.5). Catalysed by methylenetetrahydrofolate dehydrogenase (NADP+) / methenyltetrahydrofolate cyclohydrolase: folD.
  (2R)-3-Sulfolactate <=> 3-Sulfopyruvate. (2R)-3-Sulfolactate + NAD+ <=> 3-Sulfopyruvate + NADH + H+ (R07136, EC 1.1.1.37). Catalysed by malate dehydrogenase: mdh.
  D-Galactonate <=> 2-Dehydro-3-deoxy-D-galactonate. D-Galactonate <=> 2-Dehydro-3-deoxy-D-galactonate + H2O (R03033, EC 4.2.1.6). Catalysed by galactonate dehydratase: PTUN_a0461.
  L-Aspartate <=> 4-Phospho-L-aspartate. ATP + L-Aspartate <=> ADP + 4-Phospho-L-aspartate (R00480, EC 2.7.2.4). Catalysed by aspartate kinase: lysC (PTUN_a1062), lysC (PTUN_a2740); bifunctional aspartokinase / homoserine dehydrogenase 1: thrA (PTUN_a3267); bifunctional aspartokinase / homoserine dehydrogenase 2: metL (PTUN_a3751).
  4-Phospho-L-aspartate <=> L-Aspartate 4-semialdehyde. L-Aspartate 4-semialdehyde + Orthophosphate + NADP+ <=> 4-Phospho-L-aspartate + NADPH + H+ (R02291, EC 1.2.1.11). Catalysed by aspartate-semialdehyde dehydrogenase: asd (PTUN_a1304), asd (PTUN_b0934).
  5-Carboxymethyl-2-hydroxymuconate <=> 5-Carboxy-2-oxohept-3-enedioate (R04379, EC 5.3.3.10). Catalysed by 5-carboxymethyl-2-hydroxymuconate isomerase: hpaF (PTUN_a3661).
  2-Dehydro-3-deoxy-D-gluconate <=> 2-Dehydro-3-deoxy-6-phospho-D-gluconate. ATP + 2-Dehydro-3-deoxy-D-gluconate <=> ADP + 2-Dehydro-3-deoxy-6-phospho-D-gluconate (R01541, EC 2.7.1.45). Catalysed by 2-dehydro-3-deoxygluconokinase: kdgK (PTUN_a2398).
  3-Oxopropanoate <=> Acetyl-CoA. 3-Oxopropanoate + CoA + NAD+ <=> Acetyl-CoA + CO2 + NADH + H+ (R00705, EC 1.2.1.18, 1.2.1.27). Catalysed by malonate-semialdehyde dehydrogenase (acetylating) / methylmalonate-semialdehyde dehydrogenase: mmsA (PTUN_a2097).
  3-Oxopropanoate <=> Acetyl-CoA. 3-Oxopropanoate + CoA + NADP+ <=> Acetyl-CoA + CO2 + NADPH + H+ (R00706, EC 1.2.1.18). Catalysed by malonate-semialdehyde dehydrogenase (acetylating) / methylmalonate-semialdehyde dehydrogenase: mmsA.
  D-Fructose 6-phosphate <=> D-Fructose 1,6-bisphosphate. ATP + D-Fructose 6-phosphate <=> ADP + D-Fructose 1,6-bisphosphate (R00756, EC 2.7.1.11). Catalysed by 6-phosphofructokinase 1: pfkA (PTUN_a2151).
  Oxaloacetate <=> Phosphoenolpyruvate. ATP + Oxaloacetate <=> ADP + Phosphoenolpyruvate + CO2 (R00341, EC 4.1.1.49). Catalysed by phosphoenolpyruvate carboxykinase (ATP): pckA (PTUN_a3813).
  (S)-Malate <=> Pyruvate + CO2. (S)-Malate + NADP+ <=> Pyruvate + CO2 + NADPH + H+ (R00216, EC 1.1.1.40). Catalysed by malate dehydrogenase (oxaloacetate-decarboxylating)(NADP+): maeB (PTUN_a3754).
  Acetaldehyde <=> Acetate. Acetaldehyde + NADP+ + H2O <=> Acetate + NADPH + H+ (R00711, EC 1.2.1.-). Catalysed by aldehyde dehydrogenase: aldB (PTUN_a4119).
  Glycolate <=> Glyoxylate. Glycolate + NADP+ <=> Glyoxylate + NADPH + H+ (R00465, EC 1.1.1.79). Catalysed by glyoxylate/hydroxypyruvate reductase: ghrA.
  Glycolate <=> Glyoxylate. Glycolate + NAD+ <=> Glyoxylate + NADH + H+ (R00717, EC 1.1.1.29). Catalysed by glycerate dehydrogenase: hprA.
  Fumarate + Acetoacetate <=> 4-Fumarylacetoacetate. Acetoacetate + Fumarate <=> 4-Fumarylacetoacetate + H2O (R01364, EC 3.7.1.2). Catalysed by fumarylacetoacetase: fahA (PTUN_a3057).
  (S)-Malate <=> Glyoxylate. (S)-Malate + CoA <=> Acetyl-CoA + H2O + Glyoxylate (R00472, EC 2.3.3.9). Catalysed by malate synthase: aceB (PTUN_b0029).
  Pyruvate <=> Phosphoenolpyruvate. ATP + Pyruvate <=> ADP + Phosphoenolpyruvate (R00200, EC 2.7.1.40). Catalysed by pyruvate kinase: pyk (PTUN_a2150).
  Pyruvate <=> Acetyl-CoA. Pyruvate + CoA + NAD+ <=> Acetyl-CoA + CO2 + NADH + H+ (R00209, EC 1.2.1.104). Catalysed by pyruvate dehydrogenase E1 component: aceE (PTUN_a0845); dihydrolipoyl dehydrogenase: pdhD (PTUN_a0847); pyruvate dehydrogenase E2 component (dihydrolipoyllysine-residue acetyltransferase): pdhC (PTUN_a0846).
  Succinate semialdehyde <=> Succinate. Succinate semialdehyde + NAD+ + H2O <=> Succinate + NADH + H+ (R00713, EC 1.2.1.16). Catalysed by succinate-semialdehyde dehydrogenase / glutarate-semialdehyde dehydrogenase: gabD.
  Succinate semialdehyde <=> Succinate. Succinate semialdehyde + NADP+ + H2O <=> Succinate + NADPH + H+ (R00714, EC 1.2.1.16, 1.2.1.79). Catalysed by succinate-semialdehyde dehydrogenase / glutarate-semialdehyde dehydrogenase: gabD.
  L-Glutamate <=> L-Glutamine. 2 L-Glutamate + NADP+ <=> L-Glutamine + 2-Oxoglutarate + NADPH + H+ (R00114, EC 1.4.1.13). Catalysed by glutamate synthase (NADPH) large chain: gltB; glutamate synthase (NADPH) small chain: gltD.
  L-Glutamate <=> 2-Oxoglutarate. L-Glutamate + NAD+ + H2O <=> 2-Oxoglutarate + Ammonia + NADH + H+ (R00243, EC 1.4.1.2). Catalysed by glutamate dehydrogenase: PTUN_a1977.
